A KEGG organism pathway
Organism: Bacillus sp. CRB-7
The steps and any description are KEGG's general ones. This genome's genes are matched to them by orthology.
Only part of this genome's gene assignments is listed here.

Reactions
* N-Acetyl-L-glutamate => N-Acetyl-L-glutamate 5-phosphate. ATP + N-Acetyl-L-glutamate <=> ADP + N-Acetyl-L-glutamate 5-phosphate (R02649, EC 2.7.2.8). Catalysed by acetylglutamate kinase: argB (K8M08_20355).
* N-Acetyl-L-glutamate 5-phosphate => N-Acetyl-L-glutamate 5-semialdehyde. N-Acetyl-L-glutamate 5-semialdehyde + Orthophosphate + NADP+ <=> N-Acetyl-L-glutamate 5-phosphate + NADPH + H+ (R03443, EC 1.2.1.38). Catalysed by N-acetyl-gamma-glutamyl-phosphate reductase: argC (K8M08_20345).
* L-Citrulline + L-Aspartate => N-(L-Arginino)succinate. ATP + L-Citrulline + L-Aspartate <=> AMP + Diphosphate + N-(L-Arginino)succinate (R01954, EC 6.3.4.5). Catalysed by argininosuccinate synthase: argG (K8M08_17880).
* L-Arginine <=> L-Citrulline. L-Arginine + H2O <=> L-Citrulline + Ammonia (R00552, EC 3.5.3.6). Catalysed by arginine deiminase: arcA (K8M08_11630).
* 2-Oxoglutarate => L-Glutamate. L-Aspartate + 2-Oxoglutarate <=> Oxaloacetate + L-Glutamate (R00355, EC 2.6.1.1). Catalysed by aspartate aminotransferase: aspB (K8M08_06090).

This pathway is Arginine biosynthesis - Bacillus sp. CRB-7.
KEGG pathway bcrb00220
Class: Metabolism > Amino acid metabolism
